# Degradation of aromatic compounds - Streptomyces atratus
KEGG pathway sata01220
Organism: Streptomyces atratus (Prokaryotes > Bacteria > Actinomycetota > Streptomyces)
Genes are placed on KEGG's reference pathway by orthology. The organism may not use every step.
Only part of this genome's gene assignments is listed here.
Class: Pathway map

Microorganisms are known to be capable of degrading diverse chemical substances including man-made chemicals in the environment that are mostly aromatic compounds. This diagram illustrates combination patterns of reaction modules for biodegradation of aromatic compounds, consisting of three main types of ring dihydroxylation modules, followed by meta- or ortho-cleavage modules, together with an optional preprocessing module for converting methyl group to carboxyl group on the aromatic ring.

Reactions:
* 2-Hydroxymuconate <=> gamma-Oxalocrotonate (R03966, EC 5.3.2.6). Catalysed by 4-oxalocrotonate tautomerase: C5746_04360.
* 2-Hydroxy-5-methyl-cis,cis-muconate <=> 2-Oxo-5-methyl-cis-muconate (R05389, EC 5.3.2.6). Catalysed by 4-oxalocrotonate tautomerase: C5746_04360.
* trans-Cinnamate => cis-3-(3-Carboxyethenyl)-3,5-cyclohexadiene-1,2-diol. trans-Cinnamate + Oxygen + NADH + H+ <=> cis-3-(3-Carboxyethenyl)-3,5-cyclohexadiene-1,2-diol + NAD+ (R06783, EC 1.14.12.19). Catalysed by 3-phenylpropionate/trans-cinnamate dioxygenase ferredoxin reductase component: C5746_11545, C5746_13470; 3-phenylpropionate/trans-cinnamate dioxygenase ferredoxin component: C5746_10470.
* trans-3-Hydroxycinnamate => trans-2,3-Dihydroxycinnamate. trans-3-Hydroxycinnamate + Oxygen + NADH + H+ <=> trans-2,3-Dihydroxycinnamate + H2O + NAD+ (R06787, EC 1.14.13.127). Catalysed by 3-(3-hydroxy-phenyl)propionate hydroxylase: C5746_30675.
* 5-Carboxymethyl-2-hydroxymuconate <=> 5-Carboxy-2-oxohept-3-enedioate (R04379, EC 5.3.3.10). Catalysed by 5-carboxymethyl-2-hydroxymuconate isomerase: C5746_12155.
* 2-Oxo-2,3-dihydrofuran-5-acetate => 3-Oxoadipate. 2-Oxo-2,3-dihydrofuran-5-acetate + H2O <=> 3-Oxoadipate (R02991, EC 3.1.1.24). Catalysed by 3-oxoadipate enol-lactonase / 4-carboxymuconolactone decarboxylase: pcaC (C5746_33860), C5746_41600.
* 3,4-Dihydroxybenzoate => 3-Carboxy-cis,cis-muconate. 3,4-Dihydroxybenzoate + Oxygen <=> 3-Carboxy-cis,cis-muconate (R01631, EC 1.13.11.3). Catalysed by protocatechuate 3,4-dioxygenase, alpha subunit: pcaG (C5746_41610); protocatechuate 3,4-dioxygenase, beta subunit: pcaH (C5746_41615).
* 3-Carboxy-cis,cis-muconate => 2-Carboxy-2,5-dihydro-5-oxofuran-2-acetate. 2-Carboxy-2,5-dihydro-5-oxofuran-2-acetate <=> 3-Carboxy-cis,cis-muconate (R03307, EC 5.5.1.2). Catalysed by 3-carboxy-cis,cis-muconate cycloisomerase: pcaB (C5746_35170), pcaB (C5746_41605).
* 2-Carboxy-2,5-dihydro-5-oxofuran-2-acetate => 2-Oxo-2,3-dihydrofuran-5-acetate. 2-Carboxy-2,5-dihydro-5-oxofuran-2-acetate <=> 2-Oxo-2,3-dihydrofuran-5-acetate + CO2 (R03470, EC 4.1.1.44). Catalysed by 3-oxoadipate enol-lactonase / 4-carboxymuconolactone decarboxylase: pcaC, C5746_41600.
* 4-Hydroxybenzoate => 3,4-Dihydroxybenzoate. 4-Hydroxybenzoate + Oxygen + NADPH + H+ <=> 3,4-Dihydroxybenzoate + NADP+ + H2O (R01298, EC 1.14.13.2). Catalysed by p-hydroxybenzoate 3-monooxygenase: C5746_41595.
* Phenol => 4-Hydroxybenzoate. 4-Hydroxybenzoate <=> Phenol + CO2 (R01238, EC 4.1.1.61). Catalysed by flavin prenyltransferase: C5746_00500, C5746_18150, C5746_42735.
* epsilon-Caprolactone => 6-Hydroxyhexanoic acid. epsilon-Caprolactone + H2O <=> 6-Hydroxyhexanoic acid (R03751, EC 3.1.1.17). Catalysed by gluconolactonase: C5746_38055.
* Adipate semialdehyde => Adipate. Adipate semialdehyde + NADP+ + H2O <=> Adipate + NADPH + H+ (R05099, EC 1.2.1.4). Catalysed by NADP-dependent aldehyde dehydrogenase: C5746_10310.
* 3-(3-Hydroxyphenyl)propanoic acid => 3-(2,3-Dihydroxyphenyl)propanoate. 3-(3-Hydroxyphenyl)propanoic acid + Oxygen + NADH + H+ <=> 3-(2,3-Dihydroxyphenyl)propanoate + H2O + NAD+ (R06786, EC 1.14.13.127). Catalysed by 3-(3-hydroxy-phenyl)propionate hydroxylase: C5746_30675.
* Phenylpropanoate => cis-3-(Carboxy-ethyl)-3,5-cyclo-hexadiene-1,2-diol. Phenylpropanoate + Oxygen + NADH + H+ <=> cis-3-(Carboxy-ethyl)-3,5-cyclo-hexadiene-1,2-diol + NAD+ (R06782, EC 1.14.12.19). Catalysed by 3-phenylpropionate/trans-cinnamate dioxygenase ferredoxin reductase component: C5746_11545, C5746_13470; 3-phenylpropionate/trans-cinnamate dioxygenase ferredoxin component: C5746_10470.
* 1-Hydroxymethylnaphthalene => 1-Naphthaldehyde. 1-Hydroxymethylnaphthalene + NAD+ <=> 1-Naphthaldehyde + NADH + H+ (R06917, EC 1.1.1.1). Catalysed by S-(hydroxymethyl)glutathione dehydrogenase / alcohol dehydrogenase: C5746_09160, C5746_12605; alcohol dehydrogenase, propanol-preferring: C5746_03600, C5746_34305, C5746_36655.
* (2-Naphthyl)methanol => 2-Naphthaldehyde. (2-Naphthyl)methanol + NAD+ <=> 2-Naphthaldehyde + NADH + H+ (R06927, EC 1.1.1.1). Catalysed by S-(hydroxymethyl)glutathione dehydrogenase / alcohol dehydrogenase: C5746_09160, C5746_12605; alcohol dehydrogenase, propanol-preferring: C5746_03600, C5746_34305, C5746_36655.
